SRR9220011.asm1 (Gibbons-Lab/2021_microbiome_course_data): Folate biosynthesis
Organism: an organism or community that the file does not name
5 reactions and 5 genes.
The model file names no subsystems; reactions are grouped by the subsystem or pathway that their identifiers have in BiGG, VMH, KEGG or MetaCyc, so a group may be only a fragment of its pathway.

- Folate + H+ + NADH => 7,8-Dihydrofolate + NAD+ in the cytosol. Dihydrofolate:NAD+ oxidoreductase (EC 1.5.1.3), encoded by k141_23_63 or k141_263_47.
- Dihydroneopterin => 2 Amino 4 hydroxy 6 hydroxymethyl 7 8 dihydropteridine + Glycolaldehyde in the cytosol. Dihydroneopterin aldolase, encoded by k141_31_9 or k141_38_21.
- 2 Amino 4 hydroxy 6 hydroxymethyl 7 8 dihydropteridine + 4-Aminobenzoate => Dihydropteroate + H2O in the cytosol. Dihydropteroate synthase, encoded by k141_57_46.
- Folate + 2 H+ + 2 NADH => 2 NAD+ + 5,6,7,8-Tetrahydrofolate in the cytosol. 5,6,7,8-Tetrahydrofolate:NAD+ oxidoreductase (EC 1.5.1.3), encoded by k141_23_63 or k141_263_47.
- Folate + 2 H+ + 2 NADPH => 2 NADP+ + 5,6,7,8-Tetrahydrofolate in the cytosol. 5,6,7,8-Tetrahydrofolate:NADP+ oxidoreductase (EC 1.5.1.3), encoded by k141_23_63 or k141_263_47.